Carbon fixation in photosynthetic organisms in Dehalococcoides mccartyi DCMB5
Subsystem of Path2Models BMID000000142262, a genome-scale metabolic model of Dehalococcoides mccartyi DCMB5. It holds 13 reactions and 9 genes.
The model assigns no subsystems; reactions are grouped by the KEGG pathway of their KEGG reaction, so a group may be only a fragment of its pathway. Arrows are two-way because the pipeline did not curate directions.

1. D-fructose-1,6-bisphosphate D-glyceraldehyde-3-phosphate-lyase (glycerone-phosphate-forming) (MNXR2184_i), EC 4.1.2.13
   D-fructofuranose 1,6-bisphosphate(4-) <-> D-glyceraldehyde 3-phosphate + glycerone phosphate  (intracellular)
   Genes: dcmb_1087

2. D-glyceraldehyde-3-phosphate:NAD+ oxidoreductase (phosphorylating) (MNXR2549_i), EC 1.2.1.12, 1.2.1.13, 1.2.1.59
   H(+) + NADH(2-) + 3-phosphonato-D-glyceroyl phosphate(4-) <-> D-glyceraldehyde 3-phosphate + NAD(+) + phosphate  (intracellular)
   Genes: dcmb_598

3. D-glyceraldehyde-3-phosphate aldose-ketose-isomerase (MNXR5115_i), EC 5.3.1.1
   glycerone phosphate <-> D-glyceraldehyde 3-phosphate  (intracellular)
   Genes: dcmb_710

4. Sedoheptulose-7-phosphate:D-glyceraldehyde-3-phosphate glycolaldehyde transferase (MNXR56324_i), EC 2.2.1.1
   sedoheptulose 7-phosphate(2-) + D-glyceraldehyde 3-phosphate <-> D-xylulose 5-phosphate(2-) + D-ribose 5-phosphate  (intracellular)
   Genes: dcmb_648

5. D-ribose-5-phosphate aldose-ketose-isomerase (MNXR55894_i), EC 5.3.1.20, 5.3.1.6
   D-ribulose 5-phosphate(2-) <-> D-ribose 5-phosphate  (intracellular)
   Genes: dcmb_647

6. D-Ribulose-5-phosphate 3-epimerase (MNXR4653_i), EC 5.1.3.1
   D-xylulose 5-phosphate(2-) <-> D-ribulose 5-phosphate(2-)  (intracellular)
   Genes: dcmb_646

7. D-Fructose 6-phosphate:D-glyceraldehyde-3-phosphate glycolaldehyde transferase (MNXR35646_i), EC 2.2.1.1
   D-xylulose 5-phosphate(2-) + D-erythrose 4-phosphate(2-) <-> D-glyceraldehyde 3-phosphate + beta-D-fructofuranose 6-phosphate(2-)  (intracellular)
   Genes: dcmb_648

8. D-glyceraldehyde-3-phosphate:NADP+ oxidoreductase (phosphorylating) (MNXR2550_i), EC 1.2.1.13, 1.2.1.59
   H(+) + 3-phosphonato-D-glyceroyl phosphate(4-) + NADPH <-> NADP(+) + D-glyceraldehyde 3-phosphate + phosphate  (intracellular)
   Genes: dcmb_598

9. (S)-malate:NADP+ oxidoreductase (MNXR3468_i), EC 1.1.1.299, 1.1.1.82
   H(+) + oxaloacetate + NADPH <-> NADP(+) + (S)-malate  (intracellular)
   Genes: dcmb_462

10. (S)-malate:NAD+ oxidoreductase (MNXR3464_i), EC 1.1.1.299, 1.1.1.37, 1.1.1.38
   H(+) + NADH(2-) + oxaloacetate <-> NAD(+) + (S)-malate  (intracellular)
   Genes: dcmb_462

11. D-Fructose-1,6-bisphosphate 1-phosphohydrolase (MNXR39683_i), EC 3.1.3.11
   H2O + D-fructofuranose 1,6-bisphosphate(4-) <-> beta-D-fructofuranose 6-phosphate(2-) + phosphate  (intracellular)
   Genes: dcmb_1087 or dcmb_1205

12. Sedoheptulose 1,7-bisphosphate D-glyceraldehyde-3-phosphate-lyase (MNXR2186_i), EC 4.1.2.-, 4.1.2.13
   D-erythrose 4-phosphate(2-) + glycerone phosphate <-> sedoheptulose 1,7-bisphosphate(4-)  (intracellular)
   Genes: dcmb_1087

13. ATP:3-phospho-D-glycerate 1-phosphotransferase (MNXR4189_i), EC 2.7.2.3
   3-phosphonato-D-glyceroyl phosphate(4-) + ADP <-> 3-phospho-D-glycerate + ATP  (intracellular)
   Genes: dcmb_712

Genes: dcmb_1087, dcmb_598, dcmb_710, dcmb_1205, dcmb_712, dcmb_462, dcmb_648, dcmb_647, dcmb_646